One subsystem of Path2Models BMID000000142351, a genome-scale metabolic model of Chlamydia psittaci 02DC15: 13 reactions and 11 genes.
The model assigns no subsystems; reactions are grouped by the KEGG pathway of their KEGG reaction, so a group may be only a fragment of its pathway. Arrows are two-way because the pipeline did not curate directions.

1. protoheme ferro-lyase (protoporphyrin-forming), EC 4.99.1.1
   2 H(+) + heme b ⇌ Fe(2+) + Protoporphyrin  (intracellular)
   Genes: CPS0B_0156

2. protoporphyrinogen-IX:oxygen oxidoreductase, EC 1.3.3.4
   3 hydrogen peroxide + Protoporphyrin ⇌ protoporphyrinogen(2-) + 3 dioxygen  (intracellular)
   Genes: CPS0B_0935

3. Coproporphyrinogen:oxygen oxidoreductase(decarboxylating), EC 1.3.3.3
   2 H(+) + dioxygen + coproporphyrinogen III(4-) ⇌ 2 CO(2) + 2 H2O + protoporphyrinogen(2-)  (intracellular)
   Genes: CPS0B_0457 or CPS0B_0934

4. coproporphyrinogen-III:S-adenosyl-L-methionine oxidoreductase(decarboxylating), EC 1.3.99.22
   2 CO(2) + 2 5'-deoxyadenosine + protoporphyrinogen(2-) + 2 L-methionine zwitterion ⇌ 2 S-adenosyl-L-methionine + coproporphyrinogen III(4-)  (intracellular)
   Genes: CPS0B_0457 or CPS0B_0934

5. Uroporphyrinogen-III carboxy-lyase, EC 4.1.1.37
   4 H(+) + uroporphyrinogen III(8-) ⇌ 4 CO(2) + coproporphyrinogen III(4-)  (intracellular)
   Genes: CPS0B_0933

6. Uroporphyrinogen I carboxy-lyase, EC 4.1.1.37
   4 H(+) + uroporphyrinogen I ⇌ 4 CO(2) + coproporphyrinogen I  (intracellular)
   Genes: CPS0B_0933

7. protoporphyrinogen IX:menaquinone oxidoreductase, EC 1.3.5.3
   Protoporphyrin + 3 Menaquinol ⇌ protoporphyrinogen(2-) + 3 Menaquinone  (intracellular)
   Genes: CPS0B_0935

8. Hydroxymethylbilane hydro-lyase(cyclizing), EC 4.2.1.75
   H2O + uroporphyrinogen III(8-) ⇌ preuroporphyrinogen(8-)  (intracellular)
   Genes: CPS0B_0251

9. porphobilinogen:(4-[2-carboxyethyl]-3-[carboxymethyl]pyrrol-2-yl)methyltransferase (hydrolysing), EC 2.5.1.61, 4.2.1.24, 4.3.1.8
   H2O + 4 porphobilinogen(1-) ⇌ 4 NH4(+) + preuroporphyrinogen(8-)  (intracellular)
   Genes: CPS0B_0374

10. 5-aminolevulinate hydro-lyase (adding 5-aminolevulinate and cyclizing; porphobilinogen-forming), EC 4.2.1.24
   H(+) + 2 H2O + porphobilinogen(1-) ⇌ 2 5-aminolevulinate  (intracellular)
   Genes: CPS0B_0001

11. (S)-4-Amino-5-oxopentanoate 4,5-aminomutase, EC 5.4.3.8
   5-aminolevulinate ⇌ (S)-4-amino-5-oxopentanoic acid zwitterion  (intracellular)
   Genes: CPS0B_0682

12. L-glutamate-semialdehyde: NADP+ oxidoreductase(L-glutamyl-tRNA(Glu)-forming), EC 1.2.1.70
   H(+) + NADPH + L-glutamyl-tRNA(Glu) ⇌ (S)-4-amino-5-oxopentanoic acid zwitterion + NADP(+) + tRNA(Glu)  (intracellular)
   Genes: CPS0B_0034

13. L-glutamate:tRNA(Glu) ligase (AMP-forming), EC 6.1.1.17, 6.1.1.24
   ATP + L-glutamate + tRNA(Glu) ⇌ diphosphate(3-) + AMP + L-glutamyl-tRNA(Glu)  (intracellular)
   Genes: CPS0B_0208

Subsystem: Porphyrin and chlorophyll metabolism